115711.10 (emmamglass/PATHGENN), a genome-scale metabolic model of Chlamydia pneumoniae AR39: subsystems with one or two reactions
The model file names no subsystems; reactions are grouped by the subsystem or pathway that their identifiers have in BiGG, VMH, KEGG or MetaCyc, so a group may be only a fragment of its pathway.
Gene identifiers with a prefix, such as cpn:CPn0905, appear to be sequence matches in KEGG and can belong to other species.

1. UDP-N-acetylmuramate:L-alanine ligase (ADP-forming), EC 6.3.2.8
   UDP-MurNAc + ATP + L-Alanine → ADP + Phosphate + H+ + UDP-N-acetylmuramoyl-L-alanine  (cytosol)
   Genes: cpn:CPn0905
2. UDP-N-acetylmuramoyl-L-alanine:D-glutamate ligase(ADP-forming), EC 6.3.2.9
   UDP-N-acetylmuramoyl-L-alanine + ATP + D-Glutamate → UDP-N-acetylmuramoyl-L-alanyl-D-glutamate + ADP + Phosphate + H+  (cytosol)
   Genes: cpn:CPn0901
Subsystem: D-Glutamine and D-glutamate metabolism

1. Sulfatide sulfohydrolase, EC 3.1.6.1, 3.1.6.8
   Sulfatide + H2O ⇌ Sulfate + Cerebroside + H+  (cytosol)
   Genes: vir:X953_15095
Subsystem: Sphingolipid metabolism

1. Estrone 3-sulfate sulfohydrolase, EC 3.1.6.1, 3.1.6.2
   Estrone 3-sulfate + H2O → Estrone + Sulfate + H+  (cytosol)
   Genes: vir:X953_15095
Subsystem: Steroid hormone biosynthesis

1. 2-Oxoglutarate dehydrogenase complex, EC 1.2.1.M9, 1.2.4.2, 1.8.1.4
   NAD + CoA + 2-Oxoglutarate ⇌ Succinyl-CoA + NADH + CO2  (cytosol)
   Genes: cpn:CPn0378 or cpn:CPn0833 or cpn:CPn0377 or cpa:CP_0225
Subsystem: superpathway of cytosolic glycolysis (plants), pyruvate dehydrogenase and TCA cycle

1. 2-Oxoadipate Dehydrogenase Complex, EC 1.2.4.2, 1.8.1.4, 2.3.1.61
   2-Oxoadipate + NAD + CoA ⇌ Glutaryl-CoA + NADH + CO2  (cytosol)
   Genes: cpn:CPn0378
2. Indole Acetamide Hydrolase, EC 3.5.1.4
   Indole-3-acetamide + H2O → Indoleacetate + NH3  (cytosol)
   Genes: lagg:B0E33_10030
Subsystem: Tryptophan metabolism

1. Phosphoenolpyruvate:glycerone phosphotransferase, EC 2.7.1.121
   Phosphoenolpyruvate + Glycerone → Pyruvate + Glycerone-phosphate  (cytosol)
   Genes: arca:HC352_05765
Subsystem: glycerol degradation V

1. Pyruvate Dehydrogenase, EC 1.2.1.-, 1.2.1.M10, 1.2.4.1
   NAD + CoA + Pyruvate ⇌ Acetyl-CoA + NADH + CO2  (cytosol)
   Genes: cpn:CPn0304 or cpn:CPn0833 or cpn:CPn0305 or cpn:CPn0306
Subsystem: pyruvate fermentation to acetate and lactate I

1. Itaconate--CoA ligase (ADP-forming), EC 6.2.1.5
   Itaconate + ATP + CoA ⇌ Itaconyl-CoA + ADP + Phosphate  (cytosol)
   Genes: cpn:CPn0974 or cpn:CPn0973
Subsystem: C5-Branched dibasic acid metabolism

1. Glu-Trna(Gln):L-Glutamine Amido-Ligase(Adp-Forming), EC 6.3.5.7
   L-Glutamine + Glu-tRNA(Gln) + H2O + ATP ⇌ L-Glutamate + Gln-tRNA(Gln) + ADP + Phosphate + H+  (cytosol)
   Genes: cpn:CPn0002 or cpn:CPn0004 or cpn:CPn0003
2. Asp-tRNA(Asn):L-glutamine amido-ligase (ADP-forming), EC 6.3.5.6
   Asn-tRNA(Asn) + ADP + Phosphate + L-Glutamate + 2 H+ ⇌ Asp-tRNA(Asn) + H2O + ATP + L-Glutamine  (cytosol)
   Genes: cpn:CPn0002 or cpn:CPn0004 or cpn:CPn0003
Subsystem: Aminoacyl-tRNA biosynthesis

1. Transketolase, Putative, EC 2.2.1.1
   D-fructose-6-phosphate + Glyceraldehyde3-phosphate ⇌ D-Xylulose5-phosphate + D-Erythrose4-phosphate  (cytosol)
   Genes: cpa:CP_0973
2. Sedoheptulose 1,7-Bisphosphate D-Glyceraldehyde-3-Phosphate-Lyase, EC 4.1.2.-, 4.1.2.13
   Glycerone-phosphate + D-Erythrose4-phosphate ⇌ Sedoheptulose 1,7-bisphosphate  (cytosol)
   Genes: cpn:CPn0281
Subsystem: Carbon fixation in photosynthetic organisms

1. Aminomethyltransferase, EC 1.4.4.2, 1.8.1.4, 2.1.2.10
   Glycine + Tetrahydrofolate + NAD ⇌ 5-10-Methylenetetrahydrofolate + NADH + CO2 + NH3  (cytosol)
   Genes: cpn:CPn0833 or cpn:CPn0433
Subsystem: Glyoxylate and dicarboxylate metabolism

1. L-Gulono-1,4-lactone lactonohydrolase, EC 3.1.1.17, 3.1.1.25
   L-Gulonolactone + H2O ⇌ Gulonate + H+  (cytosol)
   Genes: psl:Psta_4204
Subsystem: Ascorbate and aldarate metabolism

1. epsilon-Caprolactone lactonohydrolase, EC 3.1.1.-, 3.1.1.17
   2-Oxepanone + H2O → 6-Hydroxyhexanoate + H+  (cytosol)
   Genes: psl:Psta_4204
Subsystem: Caprolactam degradation

1. Carbonic acid hydro-lyase, EC 4.2.1.1
   H+ + H2CO3 ⇌ H2O + CO2  (cytosol)
   Genes: asip:AQUSIP_11000
Subsystem: cyanate degradation

1. rxn07573, EC 1.1.1.-
   3-Oxostearoyl-CoA + NADPH + H+ ⇌ 3-Hydroxystearoyl-CoA + NADP  (cytosol)
   Genes: cpn:CPn0296
Subsystem: Biosynthesis of unsaturated fatty acids

1. Adenylyl-Molybdopterin:Molybdate Molybdate Transferase (Amp-Forming), EC 2.10.1.1
   Molybdate + 5'-O-{[({[(5aR,8R,9aR)-2-amino-4-oxo-6-sulfanyl-7-sulfido-3,5,5a,8,9a,10-hexahydro-4H-pyrano[3,2-g]pteridin-8-yl]methoxy}phosphinato)oxy]phosphinato}adenosine + H+ ⇌ Mo-molybdopterin + H2O + AMP  (cytosol)
   Genes: aai:AARI_04680
Subsystem: molybdenum cofactor biosynthesis

1. Cmp-3-Deoxy-D-Manno-Oct-2-Ulosonate:(Kdo)2-Lipid Iva 3-Deoxy-D-Manno-Oct-2-Ulosonate Transferase [(2->8) Glycosidic Bond-Forming], EC 2.4.99.14
   CMP-KDO + kdo2-lipid iva ⇌ Kdo3-lipid IVA + CMP + H+  (cytosol)
   Genes: cpa:CP_0617
Subsystem: Kdo transfer to lipid IVA III (Chlamydia)

1. Cytosol Aminopeptidase, EC 3.4.11.1, 3.4.11.2, 3.4.11.23
   R-S-Cysteinylglycine + H2O ⇌ R-S-Alanine + Glycine  (cytosol)
   Genes: cpn:CPn0385 or tid:Thein_1728
2. L-cysteinylglycine dipeptidase, EC 3.4.11.1, 3.4.11.2, 3.4.11.23
   Cys-Gly + H2O ⇌ L-Cysteine + Glycine  (cytosol)
   Genes: cpn:CPn0385 or tid:Thein_1728
Subsystem: Glutathione metabolism

1. phenylacrylic acid decarboxylase, EC 4.1.1.-
   4-Coumarate + H+ → 4-Vinylphenol + CO2  (cytosol)
   Genes: cpn:CPn0264
2. rxn02415, EC 4.1.1.-
   Caffeate + H+ → 3,4-Dihydroxystyrene + CO2  (cytosol)
   Genes: cpn:CPn0264
Subsystem: Phenylpropanoid biosynthesis

1. D-Arabinose-5-Phosphate Aldose-Ketose-Isomerase, EC 5.3.1.13
   D-Ribulose5-phosphate ⇌ D-Arabinose5-phosphate  (cytosol)
   Genes: cpn:CPn0526
Subsystem: superpathway of (Kdo)2-lipid A biosynthesis

1. 3-hydroxypimeloyl-CoA:NAD+ oxidoreductase, EC 1.1.1.259
   3-Hydroxypimelyl-CoA + NAD ⇌ 3-Ketopimelyl-CoA + NADH + H+  (cytosol)
   Genes: cpau:EHF44_27625
Subsystem: Benzoate degradation

1. Long-Chain-3-Hydroxyacyl-Coa Dehydrogenase, EC 1.1.1.211, 1.1.1.35
   (S)-3-Hydroxybutyryl-CoA + NAD ⇌ Acetoacetyl-CoA + NADH + H+  (cytosol)
   Genes: cpau:EHF44_27625
Subsystem: Fatty Acid Degradation

1. Perillyl-alcohol:NAD+ oxidoreductase, EC 1.1.1.144
   Perillyl alcohol + NAD ⇌ Perillaldehyde + NADH + H+  (cytosol)
   Genes: ag:AAC25032
Subsystem: Limonene and pinene degradation

1. L-Isoleucine:NAD+ oxidoreductase(deaminating), EC 1.4.1.9
   L-Isoleucine + H2O + NAD ⇌ 3MOP + NADH + NH3 + H+  (cytosol)
   Genes: cpn:CPn0919
Subsystem: Valine, leucine and isoleucine biosynthesis

1. 1-deoxy-1-imino-D-erythrose 4-phosphate synthase, EC 2.2.1.1
   Aminofructose 6-phosphate + ribose-5-phosphate ⇌ Iminoerythrose 4-phosphate + Sedoheptulose7-phosphate  (cytosol)
   Genes: cpa:CP_0973
Subsystem: Biosynthesis of ansamycins

1. Cephalosporin-C acetylhdrolase, EC 3.1.1.41
   Cephalosporin C + H2O ⇌ Deacetylcephalosporin C + Acetate + H+  (cytosol)
   Genes: sgy:Sgly_0270
Subsystem: Penicillin and cephalosporin biosynthesis

1. Acrylamidase, EC 3.5.1.4
   Acrylamide + H2O → Acrylate + NH3  (cytosol)
   Genes: lagg:B0E33_10030
Subsystem: Styrene degradation

1. Udp-N-Acetyl-D-Glucosamine:Undecaprenyl-Phosphate N-Acetyl-D-Glucosamine Phosphotransferase, EC 2.7.8.33
   UDP-N-acetylglucosamine + Undecaprenylphosphate ⇌ Undecaprenyl diphospho N-acetyl-glucosamine + UMP  (cytosol)
   Genes: gme:Gmet_2161
Subsystem: enterobacterial common antigen biosynthesis

1. NAD-dependent threonine 4-phosphate dehydrogenase, EC 1.1.1.262
   4-(Phosphonooxy)-threonine + NAD ⇌ 2-Amino-3-oxo-4-phosphonooxybutyrate + NADH + H+  (cytosol)
   Genes: rhj:HZY79_12550
2. rxn05116
   H+ + 2-Amino-3-oxo-4-phosphonooxybutyrate → 3-Amino-2-oxopropyl phosphate + CO2  (cytosol)
   Genes: rhj:HZY79_12550
Subsystem: Vitamin B6 metabolism

1. ATP:carbamate phosphotransferase, EC 2.7.2.2
   Carbamate + ATP ⇌ ADP + Carbamoylphosphate  (cytosol)
   Genes: haxi:HAALTHF_04080n
2. Nitrite Reductase (Nad(P)H), EC 1.7.1.4
   2 H2O + 3 NADP + NH3 → 3 NADPH + 4 H+ + Nitrite  (cytosol)
Subsystem: Nitrogen metabolism

1. Diacylglycerol Acylhydrolase, EC 3.1.1.3, 3.1.1.79
   1,2-Diacyl-sn-glycerol + H2O ⇌ Glyceride + Carboxylic acid + H+  (cytosol)
   Genes: rmb:K529_010370
2. Triacylglycerol acylhydrolase, EC 3.1.1.3
   Triglyceride + H2O ⇌ 1,2-Diacyl-sn-glycerol + Fatty acid + H+  (cytosol)
   Genes: rmb:K529_010370
Subsystem: Glycerolipid metabolism

1. Glutamate dehydrogenase (NAD(P)+), EC 1.4.1.3
   NAD(P)+ + H2O + L-Glutamate → NADH-P-OR-NOP + NH3 + 2-Oxoglutarate + H+  (cytosol)
Subsystem: L-ornithine biosynthesis II

1. Deoxyribose-Phosphate Aldolase, EC 4.1.2.4
   DEOXY-RIBOSE-5P → Acetaldehyde + Glyceraldehyde3-phosphate  (cytosol)
Subsystem: 2'-deoxy-alpha-D-ribose 1-phosphate degradation

1. RXN-9458.ce
   2 Fe2+ [extracellular] → 2 Fe2+ [cytosol]
Subsystem: iron reduction and absorption

1. GALU, EC 2.7.7.9
   UTP + Glucose-1-phosphate → UDP-glucose + PPi  (cytosol)
Subsystem: Pentose and glucuronate interconversions

1. phenol kinase
   Phosphate + Phenol → Phenylphosphate + H2O  (cytosol)
Subsystem: anaerobic aromatic compound degradation (Thauera aromatica)

1. rxn46094_c, EC 2.7.1.15
   ATP + Thyminose → ADP + H+ + DEOXY-RIBOSE-5P  (cytosol)
Subsystem: 2-deoxy-D-ribose degradation I

1. L-Tyrosine Phenol-Lyase (Deaminating; Pyruvate-Forming), EC 4.1.99.2
   H2O + L-Tyrosine → Phenol + NH3 + Pyruvate  (cytosol)
Subsystem: Tyrosine metabolism

1. Trans-Rxnbwi-115362.Ce.Maizeexp.L-Alpha-Alanine_L-Alpha-Alanine
   L-Alanine [extracellular] → L-Alanine [cytosol]
Subsystem: C4 photosynthetic carbon assimilation cycle, NAD-ME type

1. Asparagine Synthetase, EC 6.3.1.1, 6.3.5.4
   ATP + NH3 + L-Aspartate → PPi + AMP + 2 H+ + L-Asparagine  (cytosol)
Subsystem: L-asparagine biosynthesis II

1. rxn45223_c
   2 Oxidized-ferredoxins + 2 ADP + 2 Phosphate + Divinyl chlorophyllide a → 2 Reduced-ferredoxins + 2 H2O + 2 ATP + Divinylprotochlorophyllide  (cytosol)
Subsystem: superpathway of bacteriochlorophyll a biosynthesis

1. Phosphate:Oxaloacetate Carboxy-Lyase (Phosphorylating), EC 4.1.1.31
   Phosphate + Oxaloacetate → Phosphoenolpyruvate + H2CO3  (cytosol)
Subsystem: mixed acid fermentation

1. Tpnh-Ferredoxin Reductase, EC 1.18.1.2
   2 Reduced-ferredoxins + NADP + H+ → 2 Oxidized-ferredoxins + NADPH  (cytosol)
Subsystem: oxygenic photosynthesis